One subsystem of 247156.8 (emmamglass/ProbioticsAndWomensHealth), a genome-scale metabolic model of Nocardia farcinica IFM 10152: 6 reactions and 14 genes.
The model file names no subsystems; reactions are grouped by the subsystem or pathway that their identifiers have in BiGG, VMH, KEGG or MetaCyc, so a group may be only a fragment of its pathway.
Identifiers like nfa:NFA_53450 are KEGG genes, often of other species, which seem to stand in for this genome's matching genes.

reaction | equation | compartment | EC | gene rule | PMID
ATP:propanoate phosphotransferase | Propionate + ATP <-> Propionyl phosphate + ADP | cytosol | 2.7.2.1, 2.7.2.15 | nfa:NFA_53450 | -
PTAALT-RXN | Phosphate + Propionyl-CoA <-> CoA + Propionyl phosphate | cytosol | 2.3.1.-, 2.3.1.222, 2.3.1.8 | nfa:NFA_53460 | -
ATP:propanoate adenyltransferase | ATP + Propionate -> Propionyladenylate + PPi | cytosol | 6.2.1.1, 6.2.1.17 | nfa:NFA_41510 or mhd:Marky_1817 or tos:Theos_1269 or nfa:NFA_24050 or rch:RUM_09930 or lok:Loa_02491 or nfa:NFA_3550 or nfa:NFA_6660 or tth:TT_C0885 or nfa:NFA_17920 | -
Propionyladenylate:Coa Propionyltransferase | CoA + Propionyladenylate <-> AMP + H+ + Propionyl-CoA | cytosol | 6.2.1.1, 6.2.1.17 | nfa:NFA_41510 or mhd:Marky_1817 or tos:Theos_1269 or nfa:NFA_24050 or rch:RUM_09930 or lok:Loa_02491 or nfa:NFA_3550 or nfa:NFA_6660 or tth:TT_C0885 or nfa:NFA_17920 | -
Propanoate:CoA ligase (ADP-forming) | Propionate + ATP + CoA <-> ADP + Phosphate + Propionyl-CoA | cytosol | 6.2.1.13 | rci:RCIX1774 | -
Malonyl-Coa:Pyruvate Carboxytransferase | Pyruvate + Malonyl-CoA <-> Acetyl-CoA + Oxaloacetate | cytosol | 2.1.3.1 | mye:AB431_25530 | -

Subsystem: Propanoate metabolism